One subsystem of CL_bin_27_pep (JianfengLiu1/Biohydrogen_GEMs_iMeta), a genome-scale metabolic model of an organism or community that the file does not name: 7 reactions and 6 genes.
The model file names no subsystems; reactions are grouped by the subsystem or pathway that their identifiers have in BiGG, VMH, KEGG or MetaCyc, so a group may be only a fragment of its pathway.

1. Glutaminase, EC 1.4.1.13, 1.4.7.1, 3.5.1.2, 3.5.1.38, 4.3.3.6, 6.3.4.2, 6.3.5.2, 6.3.5.4, 6.3.5.5
   L-Glutamine + H2O => L-Glutamate + Ammonium  (cytosol)
   Genes: CL_bin_27_GM000243 or CL_bin_27_GM001092 or CL_bin_27_GM001413
   Rhea 15889, 15890; KEGG R00256; MetaNetX MNXR100030

2. Glutamate dehydrogenase  NAD, EC 1.4.1.2, 1.4.1.3, 1.4.1.4
   L-Glutamate + H2O + NAD+ <=> 2-Oxoglutarate + H+ + NADH + Ammonium  (cytosol)
   Genes: CL_bin_27_GM000519
   Rhea 15133, 15134; KEGG R00243; MetaNetX MNXR100085

3. Glutamate dehydrogenase (NADP), EC 1.4.1.13, 1.4.1.3, 1.4.1.4
   L-Glutamate + H2O + NADP+ <=> 2-Oxoglutarate + H+ + NADPH + Ammonium  (cytosol)
   Genes: CL_bin_27_GM000519
   Rhea 11612, 11613; KEGG R00248; MetaNetX MNXR100086

4. Glutamate synthase  NADH2, EC 1.4.1.14
   2-Oxoglutarate + L-Glutamine + H+ + NADH => 2 L-Glutamate + NAD+  (cytosol)
   Genes: CL_bin_27_GM000547 or CL_bin_27_GM001413
   Rhea 13753, 13754; KEGG R00093; MetaNetX MNXR100289

5. Glutamate synthase (NADPH), EC 1.4.1.13
   2-Oxoglutarate + L-Glutamine + H+ + NADPH => 2 L-Glutamate + NADP+  (cytosol)
   Genes: CL_bin_27_GM000547 or CL_bin_27_GM001413
   Rhea 15501, 15502; KEGG R00114; MetaNetX MNXR100291

6. Glutaminase, EC 1.4.1.13, 1.4.7.1, 3.5.1.2, 3.5.1.38, 4.3.3.6, 6.3.4.2, 6.3.5.2, 6.3.5.4, 6.3.5.5
   L-Glutamine + H2O => L-Glutamate + Ammonium  (periplasm)
   Genes: CL_bin_27_GM000243 or CL_bin_27_GM000666
   Rhea 15889, 15890; KEGG R00256; MetaNetX MNXR100030

7. UDP N acetylglucosamine diphosphorylase, EC 2.7.7.23
   N-Acetyl-D-glucosamine 1-phosphate + H+ + UTP <=> Diphosphate + UDP-N-acetyl-D-galactosamine  (cytosol)
   MetaNetX MNXR105047

Subsystem: Glutamate metabolism